EMBL GEMs Caecibacter massiliensis Marseille P2974: Inorganic Ion Transport and Metabolism
Organism: Caecibacter massiliensis Marseille P2974
32 reactions and 14 genes.
The model file names no subsystems; reactions are grouped by the subsystem or pathway that their identifiers have in BiGG, VMH, KEGG or MetaCyc, so a group may be only a fragment of its pathway.

1. Chloride transport out via proton antiport (2:1) (periplasm)
   H+ [cytosol] + 2 Chloride [periplasm] → 2 Chloride [cytosol] + H+ [periplasm]
   Genes: WP_059076578.1

2. Copper transport in via permease (no H+)
   Cu2+ [periplasm] → Cu2+ [cytosol]
   Genes: WP_075581411.1

3. Fe-enterobactin transport via ABC system (periplasm), EC 3.6.3.34
   ATP [cytosol] + H2O [cytosol] + Fe-enterobactin [periplasm] → ADP [cytosol] + Fe-enterobactin [cytosol] + H+ [cytosol] + Phosphate [cytosol]

4. Fe-enterobactin reduction (Fe(III)-unloading)
   2 Fe-enterobactin + Reduced FMN → 2 Enterochelin + 2 Fe2+ + FMN + 2 H+  (cytosol)

5. Iron (Fe+2) transport out via proton antiport (periplasm)
   Fe2+ [cytosol] + H+ [periplasm] → H+ [cytosol] + Fe2+ [periplasm]
   Genes: WP_059076259.1

6. Iron (II) transport via ABC system (periplasm)
   ATP [cytosol] + H2O [cytosol] + Fe2+ [periplasm] → ADP [cytosol] + Fe2+ [cytosol] + H+ [cytosol] + Phosphate [cytosol]
   Genes: WP_075581148.1

7. Iron (+2) transport in via permease (no H+)
   Fe2+ [periplasm] → Fe2+ [cytosol]
   Genes: WP_075581411.1

8. Ferroxidase, EC 1.16.3.1
   4 Fe2+ + 4 H+ + O2 → 4 Fe3+ + 2 H2O  (periplasm)

9. Iron (III) transport via ABC system (periplasm to cytoplasm), EC 3.6.3.30
   ATP [cytosol] + H2O [cytosol] + Fe3+ [periplasm] → ADP [cytosol] + Fe3+ [cytosol] + H+ [cytosol] + Phosphate [cytosol]
   Genes: WP_059077461.1 and WP_083237146.1 and WP_083237186.1

10. Enterochelin transport (secretion periplasm)
   Enterochelin [periplasm] + H+ [periplasm] → H+ [cytosol] + Enterochelin [extracellular space]

11. Magnesium (Mg+2) ABC transporter (ubtake, periplasm), EC 3.6.3.2
   ATP [cytosol] + H2O [cytosol] + Magnesium [periplasm] → ADP [cytosol] + H+ [cytosol] + Magnesium [cytosol] + Phosphate [cytosol]
   Genes: WP_059076616.1

12. Sodium transport out via proton antiport (cytoplasm to periplasm)
   Sodium [cytosol] + H+ [periplasm] → H+ [cytosol] + Sodium [periplasm]
   Genes: WP_075581322.1

13. Ammonia reversible transport (periplasm)
   Ammonium [periplasm] ⇌ Ammonium [cytosol]
   Genes: none (spontaneous)

14. Nitrite transport in via proton symport, reversible (periplasm)
   H+ [periplasm] + Nitrite [periplasm] ⇌ H+ [cytosol] + Nitrite [cytosol]
   Genes: WP_075581673.1 or WP_075582358.1

15. O2 transport via diffusion (periplasm)
   O2 [periplasm] ⇌ O2 [cytosol]
   Genes: none (spontaneous)

16. Phosphate reversible transport via symport (periplasm)
   H+ [periplasm] + Phosphate [periplasm] ⇌ H+ [cytosol] + Phosphate [cytosol]
   Genes: WP_059075592.1

17. Salmochelin S4 Fe III transport via ABC system periplasm
   ATP [cytosol] + H2O [cytosol] + Salmochelin-S4-Fe-III [periplasm] → ADP [cytosol] + H+ [cytosol] + Phosphate [cytosol] + Salmochelin-S4-Fe-III [cytosol]

18. Salmochelin S4 Fe III reduction Fe III unloading
   Reduced FMN + 2 Salmochelin-S4-Fe-III → 2 Fe2+ + FMN + 2 H+ + 2 Salmochelin-S4  (cytosol)

19. Salmochelin S4 transport secretion periplasm
   H+ [periplasm] + Salmochelin-S4 [periplasm] → H+ [cytosol] + Salmochelin-S4 [extracellular space]

20. Cadmium (Cd+2) transport out via proton antiport (periplasm)
   Cadmium [cytosol] + H+ [periplasm] → H+ [cytosol] + Cadmium [periplasm]
   Genes: WP_059076259.1

21. Cadmium (+2) transport in via permease (no H+)
   Cadmium [periplasm] → Cadmium [cytosol]
   Genes: WP_075581411.1

22. Cobalt (Co+2) transport out via proton antiport (periplasm)
   Co2+ [cytosol] + H+ [periplasm] → H+ [cytosol] + Co2+ [periplasm]
   Genes: WP_059076259.1

23. Cobalt transport in via permease (no H+)
   Co2+ [periplasm] → Co2+ [cytosol]
   Genes: WP_075581411.1

24. Potassium transport in via proton symport (periplasm)
   H+ [periplasm] + Potassium [periplasm] → H+ [cytosol] + Potassium [cytosol]
   Genes: WP_075582210.1

25. Potassium transport out via proton antiport (periplasm)
   Potassium [cytosol] + H+ [periplasm] → H+ [cytosol] + Potassium [periplasm]
   Genes: WP_075581322.1

26. Manganese (Mn+2) transport out via proton antiport (periplasm)
   Mn2+ [cytosol] + H+ [periplasm] → H+ [cytosol] + Mn2+ [periplasm]
   Genes: WP_059076259.1

27. Manganese transport in via permease (no H+)
   Mn2+ [periplasm] → Mn2+ [cytosol]
   Genes: WP_075581411.1

28. Nickle (Ni+2) transport out via proton antiport (periplasm)
   Nickel [cytosol] + H+ [periplasm] → H+ [cytosol] + Nickel [periplasm]
   Genes: WP_059076259.1

29. Nickel (+2) transport in via permease (no H+)
   Nickel [periplasm] → Nickel [cytosol]

30. Zinc (Zn+2) ABC transporter, efflux (periplasm), EC 3.6.3.5
   ATP [cytosol] + H2O [cytosol] + Zinc [cytosol] → ADP [cytosol] + H+ [cytosol] + Phosphate [cytosol] + Zinc [periplasm]
   Genes: WP_075581144.1

31. Zinc transport in via permease (no H+)
   Zinc [periplasm] → Zinc [cytosol]
   Genes: WP_075581411.1

32. Zinc (Zn+2) transport out via proton antiport (periplasm)
   Zinc [cytosol] + H+ [periplasm] → H+ [cytosol] + Zinc [periplasm]
   Genes: WP_059076259.1